Valine, leucine, and isoleucine metabolism in Brevibacterium casei S18
Subsystem of AGORA 1.03 Brevibacterium casei S18, a genome-scale metabolic model of Brevibacterium casei S18. It holds 45 reactions and 48 genes.

reaction | equation | compartment | EC | gene rule | PMID
3HBCOAHL: 3-hydroxyisobutyryl-CoA hydrolase | (S)-3-Hydroxyisobutyryl-CoA + H2O -> 3-hydroxy-2-methylpropanoate + CoA + H+ | cytosol | 3.1.2.4 | g.25726.CDS.2985 or g.25726.CDS.2985 | -
HIBD: 3 hydroxyisobutyrate dehydrogenase | 3-hydroxy-2-methylpropanoate + NAD+ -> 2-methyl-3-oxopropanoate + H+ + NADH | cytosol | - | g.25726.CDS.1920 or (g.25726.CDS.296 or g.25726.CDS.733 or g.25726.CDS.2112 or g.25726.CDS.3059 or g.25726.CDS.794) or g.25726.CDS.1920 | -
MMSAD1: methylmalonate-semialdehyde dehydrogenase | 2-methyl-3-oxopropanoate + CoA + NAD+ -> CO2 + NADH + Propanoyl-CoA | cytosol | 1.2.1.27 | g.25726.CDS.3021 | -
DHAD1: dihydroxy-acid dehydratase (2,3-dihydroxy-3-methylbutanoate) | (R)-2,3-Dihydroxy-3-methylbutanoate -> 3-methyl-2-oxobutanoate + H2O | cytosol | 4.2.1.9 | 1229781.4.peg.2360 | -
3MOBDC2: Branched-chain alpha-keto acid dehydrogenase, E1 component, beta subunit (EC 1.2.4.4) | 3-methyl-2-oxobutanoate + H+ + Thiamine diphosphate -> 2-Methyl-1-hydroxypropyl-TPP + CO2 | cytosol | - | g.25726.CDS.2970 and g.25726.CDS.2523 | -
LPAMMPT | 2-Methyl-1-hydroxypropyl-TPP + lipoamide <-> S-(2-Methylpropanoyl)-dihydrolipoamide + Thiamine diphosphate | cytosol | - | g.25726.CDS.2970 and g.25726.CDS.2523 | -
DHLCOALT: 2-methylpropanoyl-coa[c]:enzyme N6-(dihydrolipoyl)lysine | dihydrolipoamide + isobutyryl-CoA(4-) <-> S-(2-Methylpropanoyl)-dihydrolipoamide + CoA | cytosol | - | g.25726.CDS.549 or g.25726.CDS.49 or g.25726.CDS.2639 | -
3MOPDC2: 3 methyl 2 oxopentanoate decarboxylase | 3-methyl-2-oxopentanoate + H+ + Thiamine diphosphate -> 2-Methyl-1-hydroxybutyl-TPP + CO2 | cytosol | - | g.25726.CDS.2970 and g.25726.CDS.2523 | -
LPAMMBT2 | 2-Methyl-1-hydroxybutyl-TPP + lipoamide <-> S-(2-Methylbutanoyl)-dihydrolipoamide + Thiamine diphosphate | cytosol | - | g.25726.CDS.2970 and g.25726.CDS.2523 | -
2MEBCOADH: (S)-2-methylbutanoyl-CoA:enzyme N6-(dihydrolipoyl)lysine S-(2-methylbutanoyl)transferase | 2-methylbutanoyl-CoA(4-) + dihydrolipoamide <-> S-(2-Methylbutanoyl)-dihydrolipoamide + CoA | cytosol | - | g.25726.CDS.2639 or g.25726.CDS.49 or g.25726.CDS.549 | -
3MEBCOADH: 3-methylbutanoyl-CoA:enzyme N6-(dihydrolipoyl)lysine | dihydrolipoamide + Isovaleryl-CoA <-> S-(2-Methylbutanoyl)-dihydrolipoamide + CoA | cytosol | - | g.25726.CDS.49 or g.25726.CDS.2639 or g.25726.CDS.549 | -
4MOPDC2: 4-methyl-2-oxopentanoate decarboxylase | 4-methyl-2-oxopentanoate + H+ + Thiamine diphosphate -> 3-Methyl-1-hydroxybutyl-TPP + CO2 | cytosol | - | g.25726.CDS.2523 and g.25726.CDS.2970 | -
LPAMMBT | 3-Methyl-1-hydroxybutyl-TPP + lipoamide <-> S-(3-Methylbutanoyl)-dihydrolipoamide + Thiamine diphosphate | cytosol | - | g.25726.CDS.2970 and g.25726.CDS.2523 | -
ACHBPL: (S)-2-Aceto-2-hydroxybutanoate pyruvate-lyase (carboxylating) | 2-Oxobutanoate + Hydroxy ethyl Thiamin diphosphate <-> (S)-2-Aceto-2-hydroxybutanoate + Thiamine diphosphate | cytosol | - | 1229781.4.peg.1842 or 1229781.4.peg.1843 | -
2AHBUTI: (S)-2-Aceto-2-hydroxybutanoate isomerase | (S)-2-Aceto-2-hydroxybutanoate <-> (R)-3-Hydroxy-3-methyl-2-oxopentanoate | cytosol | - | g.25726.CDS.1124 or g.25726.CDS.1124 | -
23DHMPO: (R)-2,3-Dihydroxy-3-methylpentanoate:NADP+ oxidoreductase | (R)-2,3-Dihydroxy-3-methylpentanoate + NADP+ <-> (R)-3-Hydroxy-3-methyl-2-oxopentanoate + H+ + NADPH | cytosol | - | g.25726.CDS.1124 or g.25726.CDS.1124 | -
KARA2: ketol-acid reductoisomerase (2-Acetolactate) | (S)-2-Aceto-2-hydroxybutanoate + H+ + NADPH <-> (R)-2,3-Dihydroxy-3-methylpentanoate + NADP+ | cytosol | 1.1.1.86 | 1229781.4.peg.1844 | -
DHAD2: Dihydroxy-acid dehydratase (2,3-dihydroxy-3-methylpentanoate) | (R)-2,3-Dihydroxy-3-methylpentanoate -> 3-methyl-2-oxopentanoate + H2O | cytosol | 4.2.1.9 | 1229781.4.peg.2360 | -
ILETA: Isoleucine Transaminase | 2-Oxoglutarate + L-isoleucine <-> 3-methyl-2-oxopentanoate + L-glutamate(1-) | cytosol | 2.6.1.42 | 1229781.4.peg.1854 | -
OIVD3: 2-oxoisovalerate dehydrogenase (acylating; 3-methyl-2-oxopentanoate) | 3-methyl-2-oxopentanoate + CoA + NAD+ -> 2-methylbutanoyl-CoA(4-) + CO2 + NADH | cytosol | 1.2.1, 1.2.1.25 | - | -
2MECOAOX: (S)-2-methylbutanoyl-coa[c]:acceptor 2,3-oxidoreductase | 2-methylbutanoyl-CoA(4-) + FAD <-> 2-methylcrotonoyl-CoA(4-) + FADH2 | cytosol | - | g.25726.CDS.2868 | -
ACOAD20: (S)-2-methylbutanoyl-CoA:oxygen 2,3-oxidoreductase | 2 2-methylbutanoyl-CoA(4-) + O2 -> 2 2-methylcrotonoyl-CoA(4-) + 2 H2O | cytosol | 1.3.99.2 | (g.25726.CDS.1528 or g.25726.CDS.631 or g.25726.CDS.2797) or (g.25726.CDS.408 or g.25726.CDS.1079) | -
LEUTA: Leucine Transaminase | 2-Oxoglutarate + L-leucine <-> 4-methyl-2-oxopentanoate + L-glutamate(1-) | cytosol | 2.6.1.42, 2.6.1.6, 2.6.1.67 | 1229781.4.peg.1854 | -
OIVD1r: 2-oxoisovalerate dehydrogenase (acylating; 4-methyl-2-oxopentaoate) | 4-methyl-2-oxopentanoate + CoA + NAD+ <-> CO2 + Isovaleryl-CoA + NADH | cytosol | 1.2.1, 1.2.1.25 | - | -
ACOAD8: 3-Methylbutanoyl-CoA:(acceptor) 2,3-oxidoreductase | FAD + Isovaleryl-CoA <-> 3-methylbut-2-enoyl-CoA(4-) + FADH2 | cytosol | - | g.25726.CDS.3091 | -
MCCCr: Methylcrotonyl-CoA carboxylase | 3-methylbut-2-enoyl-CoA(4-) + ATP + Bicarbonate <-> trans-3-methylglutaconyl-CoA(5-) + ADP + H+ + phosphate | cytosol | - | g.25726.CDS.3184 or (g.25726.CDS.3161 and unknown gene) | -
VALTA: Valine Transaminase | 2-Oxoglutarate + L-valine <-> 3-methyl-2-oxobutanoate + L-glutamate(1-) | cytosol | 2.6.1.42, 2.6.1.6 | 1229781.4.peg.1854 | -
3MOBS: 3-methyl-2-oxobutanoate synthase | 3-Carboxy-3-hydroxy-4-methylpentanoate + CoA + H+ <-> 3-methyl-2-oxobutanoate + Acetyl-CoA + H2O | cytosol | - | 1229781.4.peg.1288 | -
OIVD2: 2-oxoisovalerate dehydrogenase (acylating; 3-methyl-2-oxobutanoate) | 3-methyl-2-oxobutanoate + CoA + NAD+ -> CO2 + isobutyryl-CoA(4-) + NADH | cytosol | 1.2.1.25 | - | -
ACOADH2: acyl-CoA dehydrogenase (Isobutiryl-CoA) | 2 isobutyryl-CoA(4-) + O2 -> 2 2-Methylprop-2-enoyl-CoA + 2 H2O | cytosol | 1.3.99.2 | g.25726.CDS.408 or g.25726.CDS.1079 | -
IBCOAMPO: 2-Methylpropanoyl-coa[c]:(acceptor) 2,3-oxidoreductase | FAD + isobutyryl-CoA(4-) <-> 2-Methylprop-2-enoyl-CoA + FADH2 | cytosol | - | g.25726.CDS.2868 | -
VPAMTr: Valine-pyruvate aminotransferase, reversible | pyruvate + L-valine <-> 3-methyl-2-oxobutanoate + L-alanine | cytosol | 2.6.1.66 | 1229781.4.peg.2058 | -
ACLS_a: pyruvatethiamin diphosphate acetaldehydetransferase | H+ + pyruvate + Thiamine diphosphate -> CO2 + Hydroxy ethyl Thiamin diphosphate | cytosol | - | 1229781.4.peg.1842 or 1229781.4.peg.1843 | -
ACLS_b: 2-Acetolactate pyruvate-lyase (carboxylating) | (S)-2-Acetolactate + Thiamine diphosphate <-> Hydroxy ethyl Thiamin diphosphate + pyruvate | cytosol | 2.2.1.6 | 1229781.4.peg.1842 or 1229781.4.peg.1843 | -
LPAMS: Lipoamide synthase | S-Acetyldihydrolipoamide + Thiamine diphosphate -> Hydroxy ethyl Thiamin diphosphate + lipoamide | cytosol | - | (g.25726.CDS.2864 or g.25726.CDS.1483 or g.25726.CDS.661) or (g.25726.CDS.1540 and g.25726.CDS.1151) | -
IPMDr: 3-isopropylmalate dehydrogenase (EC 1.1.1.85) | 3-Carboxy-2-hydroxy-4-methylpentanoate + NAD+ <-> 3-Carboxy-4-methyl-2-oxopentanoate + H+ + NADH | cytosol | - | 1229781.4.peg.1853 | -
OMCDC: 2-Oxo-4-methyl-3-carboxypentanoate decarboxylation | 3-Carboxy-4-methyl-2-oxopentanoate + H+ -> 4-methyl-2-oxopentanoate + CO2 | cytosol | 1.1.1.85 | g.25726.CDS.1235 | -
IPPMIa: 3-isopropylmalate dehydratase | 3-Carboxy-2-hydroxy-4-methylpentanoate <-> 2-Isopropylmaleate + H2O | cytosol | 4.2.1.33 | 1229781.4.peg.1875 or 1229781.4.peg.1876 | -
IPPMIb: 2-isopropylmalate hydratase | 2-Isopropylmaleate + H2O <-> 3-Carboxy-3-hydroxy-4-methylpentanoate | cytosol | 4.2.1.33 | g.25726.CDS.1779 or g.25726.CDS.1219 or (g.25726.CDS.1779 and g.25726.CDS.1219) | -
KARA1: ketol-acid reductoisomerase (2,3-dihydroxy-3-methylbutanoate) | (R)-2,3-Dihydroxy-3-methylbutanoate + NADP+ <-> (S)-2-Acetolactate + H+ + NADPH | cytosol | 1.1.1.383, 1.1.1.86 | 1229781.4.peg.1844 | -
ALACI: (S)-2-Acetolactate isomerase | (S)-2-Acetolactate <-> 2-Oxo-3-hydroxyisovalerate | cytosol | - | g.25726.CDS.1124 | -
KARA3: ketol-acid reductoisomerase (2,3-dihydroxy-3-methylbutanoate) | (R)-2,3-Dihydroxy-3-methylbutanoate + NADP+ <-> 2-Oxo-3-hydroxyisovalerate + H+ + NADPH | cytosol | - | 1229781.4.peg.1844 | -
MACCOAT: 2-Methylacetyl-CoA thiolase | 2-methylacetoacetyl-CoA(4-) + CoA -> Acetyl-CoA + Propanoyl-CoA | cytosol | 2.3.1.16, 2.3.1.9 | g.25726.CDS.3019 or g.25726.CDS.142 or g.25726.CDS.2387 or g.25726.CDS.2942 or g.25726.CDS.815 | -
MMSAD3: methylmalonate-semialdehyde dehydrogenase (malonic semialdehyde) | CoA + 3-oxopropanoate + NAD+ -> Acetyl-CoA + CO2 + NADH | cytosol | 1.2.1, 1.2.1.18, 1.2.1.27 | g.25726.CDS.3021 | -
OCOAT1: 3-oxoacid CoA-transferase (Succinyl-CoA: acetoacetate) | acetoacetate + Succinyl-CoA -> Acetoacetyl-CoA + Succinate | cytosol | 2.8.3.5 | g.25726.CDS.442 or g.25726.CDS.561 | -